Glycerophospholipid metabolism in Limosilactobacillus reuteri MM2-3
Subsystem of Lactobacillus reuteri MM2-3 (opencobra/cobratoolbox), a genome-scale metabolic model of Limosilactobacillus reuteri MM2-3. It holds 154 reactions and 19 genes.

- 3-Hydroxypropanal + proton + Nicotinamide adenine dinucleotide - reduced <=> Propane-1,3-diol + Nicotinamide adenine dinucleotide in the cytosol. 1,3-propanediol dehydrogenase, reversible, encoded by 585517.3.peg.436.
- 14-methyl-hexa-decanoyl-ACP + Coenzyme A <=> acyl carrier protein + fa12coa,Anteiso-C17:0 CoA Anteisoheptadecanoyl-CoA in the cytosol. 14-methyl-hexa-decanoyl-ACP[acyl-carrier-protein] transferase, encoded by 585517.3.peg.898.
- 2-methylbutanoyl-CoA(4-) + acyl carrier protein <=> 2-methylbutanoyl-ACP,2-methylbutyryl-ACP + Coenzyme A in the cytosol. 2-methylbutanoyl-CoA[acyl-carrier-protein] transferase, encoded by 585517.3.peg.898.
- 12-methyl-tetra-decanoyl-ACP + Coenzyme A <=> acyl carrier protein + fa4coa,Anteiso-C15:0 CoA Anteisopentadecanoyl-CoA in the cytosol. 12-methyl-tetra-decanoyl-ACP[acyl-carrier-protein] transferase, encoded by 585517.3.peg.898.
- acyl carrier protein + isobutyryl-CoA(4-) <=> 2-methylpropionyl-ACP,isobutyryl-ACP + Coenzyme A in the cytosol. 2-methylpropionyl-CoA[acyl-carrier-protein] transferase, encoded by 585517.3.peg.898.
- 14-methyl-pentadecanoyl-ACP + Coenzyme A <=> acyl carrier protein + fa6coa,Iso-C16:0 CoA Isohexadecanoyl-CoA in the cytosol. 14-methyl-pentadecanoyl-ACP[acyl-carrier-protein] transferase, encoded by 585517.3.peg.898.
- 15-methyl-hexa-decanoyl-ACP + Coenzyme A <=> acyl carrier protein + fa11coa, Iso-C17:0 CoA Isoheptadecanoyl-CoA in the cytosol. 15-methyl-hexa-decanoyl-ACP[acyl-carrier-protein] transferase, encoded by 585517.3.peg.898.
- 13-methyl-tetra-decanoyl-ACP + Coenzyme A <=> acyl carrier protein + fa3coa,Iso-C15:0 CoA Isopentadecanoyl-CoA in the cytosol. 13-methyl-tetra-decanoyl-ACP[acyl-carrier-protein] transferase, encoded by 585517.3.peg.898.
- 12-methyl-tridecanoyl-ACP + Coenzyme A <=> acyl carrier protein + fa1coa,Iso-C14:0 CoA Isotetradecanoyl-CoA in the cytosol. 12-methyl-tridecanoyl-ACP[acyl-carrier-protein] transferase, encoded by 585517.3.peg.898.
- acyl carrier protein + Isovaleryl-CoA <=> 3-methylbutanoyl-ACP,isovaleryl-ACP + Coenzyme A in the cytosol. 3-methylbutanoyl-CoA[acyl-carrier-protein] transferase, encoded by 585517.3.peg.898.
- Coenzyme A + Palmitoyl-ACP (n-C16:0ACP) <=> acyl carrier protein + Palmitoyl-CoA (n-C16:0CoA) in the cytosol. hexadecanoyl-ACP[acyl-carrier-protein] transferase, encoded by 585517.3.peg.898.
- Coenzyme A + Octadecanoyl-ACP (n-C18:0ACP) <=> acyl carrier protein + Stearoyl-CoA (n-C18:0CoA) in the cytosol. stearyl-ACP[acyl-carrier-protein] transferase, encoded by 585517.3.peg.898.
- Coenzyme A + Myristoyl-ACP (n-C14:0ACP) <=> acyl carrier protein + Tetradecanoyl-CoA (n-C14:0CoA) in the cytosol. tetradecanoyl-ACP[acyl-carrier-protein] transferase, encoded by 585517.3.peg.898.
- 1-tetradecanoyl-sn-glycerol 3-phosphate + Tetradecanoyl-CoA (n-C14:0CoA) => Coenzyme A + 1,2-ditetradecanoyl-sn-glycerol 3-phosphate in the cytosol. myristoyl-1-acylglycerol-3-phosphate O-acyltransferase, encoded by 585517.3.peg.1320.
- CTP + proton + 1,2-ditetradecanoyl-sn-glycerol 3-phosphate => CDP-1,2-ditetradecanoylglycerol + Diphosphate in the cytosol. CDP-diacylglycerol synthetase (n-C14:0) (EC 2.7.7.41), encoded by 585517.3.peg.1329.
- CDP-1,2-ditetradecanoylglycerol + Glycerol 3-phosphate => CMP + proton + Phosphatidylglycerophosphate (ditetradecanoyl, n-C14:0) in the cytosol. Phosphatidylglycerol synthase (n-C14:0), encoded by 585517.3.peg.976.
- Water + Phosphatidylglycerophosphate (ditetradecanoyl, n-C14:0) => Phosphatidylglycerol (ditetradecanoyl, n-C14:0) + hydrogenphosphate in the cytosol. phosphatidylglycerol phosphate phosphatase (n-C14:0), encoded by 585517.3.peg.1559.
- 2 Phosphatidylglycerol (ditetradecanoyl, n-C14:0) <=> cardiolipin (tetratetradecanoyl, n-C14:0) + Glycerol in the cytosol. myristoyl-cardiolipin synthase, encoded by 585517.3.peg.248 or 585517.3.peg.455.
- 2 Phosphatidylglycerol (dihexadecanoyl, n-C16:0) <=> cardiolipin (tetrahexadecanoyl, n-C16:0) + Glycerol in the cytosol. palmitoyl-cardiolipin synthase, encoded by 585517.3.peg.248 or 585517.3.peg.455.
- 2 Phosphatidylglycerol (dioctadecanoyl, n-C18:0) <=> cardiolipin (tetraoctadecanoyl, n-C18:0) + Glycerol in the cytosol. stearoyl-cardiolipin synthase, encoded by 585517.3.peg.248 or 585517.3.peg.455.
- 2 Phosphatidylglycerol (12-methyl-tetradecanoyl, anteiso-C15) <=> cardiolipin (12-methyl-tetradecanoyl, anteiso-C15) + Glycerol in the cytosol. anteisopentadecanoyl-cardiolipin synthase, encoded by 585517.3.peg.248 or 585517.3.peg.455.
- 2 Phosphatidylglycerol (14-methyl-hexadecanoyl, anteiso-C17) <=> cardiolipin (14-methyl-hexadecanoyl, anteiso-C17) + Glycerol in the cytosol. anteisoheptadecanoyl-cardiolipin synthase, encoded by 585517.3.peg.248 or 585517.3.peg.455.
- 2 Phosphatidylglycerol (12-methyltridecanoyl, iso-C14) <=> cardiolipin (12-methyl-tridecanoyl, iso-C14) + Glycerol in the cytosol. isotetradecanoyl-cardiolipin synthase, encoded by 585517.3.peg.248 or 585517.3.peg.455.
- 2 Phosphatidylglycerol (13-methyltetradecanoyl, iso-C15) <=> cardiolipin (13-methyl-tetradecanoyl, iso-C15) + Glycerol in the cytosol. isopentadecanoyl-cardiolipin synthase, encoded by 585517.3.peg.248 or 585517.3.peg.455.
- 2 Phosphatidylglycerol (14-methylpentadecanoyl, iso-C16) <=> cardiolipin (14-methyl-pentadecanoyl, iso-C16) + Glycerol in the cytosol. isohexadecanoyl-cardiolipin synthase, encoded by 585517.3.peg.248 or 585517.3.peg.455.
- 2 Phosphatidylglycerol (15-methyl-hexadecanoyl, iso-C17) <=> cardiolipin (15-methyl-hexadecanoyl, iso-C17) + Glycerol in the cytosol. isoheptadecanoyl-cardiolipin synthase, encoded by 585517.3.peg.248 or 585517.3.peg.455.
- Glycerol + Nicotinamide adenine dinucleotide => glycerone + proton + Nicotinamide adenine dinucleotide - reduced in the cytosol. Glycerol dehydrogenase (EC 1.1.1.6), encoded by 585517.3.peg.294.
- ATP + Glycerol => ADP + Glycerol 3-phosphate + proton in the cytosol. Glycerol Kinase (EC 2.7.1.30), encoded by 585517.3.peg.1489.
- Dodecanoyl-ACP (n-C12:0ACP) + Glycerol 3-phosphate => 1-acyl-sn-glycerol 3-phosphate(2-) + acyl carrier protein in the cytosol. glycerol-3-phosphate acyltransferase (C12:0) (EC 2.3.1.15), encoded by 585517.3.peg.1420 and 585517.3.peg.1421 and 585517.3.peg.1811.
- 1-acyl-sn-glycerol 3-phosphate(2-) + Dodecanoyl-ACP (n-C12:0ACP) => acyl carrier protein + 1,2-didodecanoyl-sn-glycerol 3-phosphate in the cytosol. 1-tetradecanoyl-sn-glycerol 3-phosphate O-acyltransferase (n-C12:0) (EC 2.3.1.51), encoded by 585517.3.peg.1320.
- CTP + proton + 1,2-didodecanoyl-sn-glycerol 3-phosphate => CDP-1,2-didodecanoylglycerol + Diphosphate in the cytosol. CDP-diacylglycerol synthetase (n-C12:0) (EC 2.7.7.41), encoded by 585517.3.peg.1329.
- CDP-1,2-didodecanoylglycerol + Glycerol 3-phosphate => CMP + proton + Phosphatidylglycerophosphate (didodecanoyl, n-C12:0) in the cytosol. Phosphatidylglycerol synthase (n-C12:0) (EC 2.7.8.5), encoded by 585517.3.peg.976.
- Water + Phosphatidylglycerophosphate (didodecanoyl, n-C12:0) => Phosphatidylglycerol (didodecanoyl, n-C12:0) + hydrogenphosphate in the cytosol. phosphatidylglycerol phosphate phosphatase (n-C14:0) (EC 3.1.3.27), encoded by 585517.3.peg.1559.
- 1-acyl-sn-glycerol 3-phosphate(2-) + Water => laurate + Glycerol 3-phosphate + proton in the cytosol. Lysophospholipase L1 (2-acylglycerophosphotidate, n-C12:0), encoded by 585517.3.peg.142.
- Glycerol 3-phosphate + Myristoyl-ACP (n-C14:0ACP) => 1-tetradecanoyl-sn-glycerol 3-phosphate + acyl carrier protein in the cytosol. glycerol-3-phosphate acyltransferase (C14:0) (EC 2.3.1.15), encoded by 585517.3.peg.1420 and 585517.3.peg.1421 and 585517.3.peg.1811.
- 1-tetradecanoyl-sn-glycerol 3-phosphate + Myristoyl-ACP (n-C14:0ACP) => acyl carrier protein + 1,2-ditetradecanoyl-sn-glycerol 3-phosphate in the cytosol. 1-tetradecanoyl-sn-glycerol 3-phosphate O-acyltransferase (n-C14:0) (EC 2.3.1.51), encoded by 585517.3.peg.1320.
- 1-tetradecanoyl-sn-glycerol 3-phosphate + Water => Glycerol 3-phosphate + proton + tetradecanoate (n-C14:0) in the cytosol. Lysophospholipase L1 (2-acylglycerophosphotidate, n-C14:0), encoded by 585517.3.peg.142.
- Glycerol 3-phosphate + cis-tetradec-7-enoyl-[acyl-carrier protein] (n-C14:1) => 1-tetradec-7-enoyl-sn-glycerol 3-phosphate + acyl carrier protein in the cytosol. glycerol-3-phosphate acyltransferase (C14:1) (EC 2.3.1.15), encoded by 585517.3.peg.1420 and 585517.3.peg.1421 and 585517.3.peg.1811.
- 1-tetradec-7-enoyl-sn-glycerol 3-phosphate + cis-tetradec-7-enoyl-[acyl-carrier protein] (n-C14:1) => acyl carrier protein + 1,2-ditetradec-7-enoyl-sn-glycerol 3-phosphate in the cytosol. 1-tetradec-7-enoyl-sn-glycerol 3-phosphate O-acyltransferase (n-C14:1) (EC 2.3.1.51), encoded by 585517.3.peg.1320.
- CTP + proton + 1,2-ditetradec-7-enoyl-sn-glycerol 3-phosphate => CDP-1,2-ditetradec-7-enoylglycerol + Diphosphate in the cytosol. CDP-diacylglycerol synthetase (n-C14:1) (EC 2.7.7.41), encoded by 585517.3.peg.1329.
- CDP-1,2-ditetradec-7-enoylglycerol + Glycerol 3-phosphate => CMP + proton + Phosphatidylglycerophosphate (ditetradec-7-enoyl, n-C14:1) in the cytosol. Phosphatidylglycerol synthase (n-C14:1), encoded by 585517.3.peg.976.
- Water + Phosphatidylglycerophosphate (ditetradec-7-enoyl, n-C14:1) => Phosphatidylglycerol (ditetradec-7-enoyl, n-C14:1) + hydrogenphosphate in the cytosol. phosphatidylglycerol phosphate phosphatase (n-C14:1), encoded by 585517.3.peg.1559.
- 1-tetradec-7-enoyl-sn-glycerol 3-phosphate + Water => Glycerol 3-phosphate + proton + tetradecenoate (n-C14:1) in the cytosol. Lysophospholipase L1 (2-acylglycerophosphotidate, n-C14:1), encoded by 585517.3.peg.142.
- Glycerol 3-phosphate + Palmitoyl-ACP (n-C16:0ACP) => 1-hexadecanoyl-sn-glycerol 3-phosphate + acyl carrier protein in the cytosol. glycerol-3-phosphate acyltransferase (C16:0) (EC 2.3.1.15), encoded by 585517.3.peg.1420 and 585517.3.peg.1421 and 585517.3.peg.1811.
- 1-hexadecanoyl-sn-glycerol 3-phosphate + Palmitoyl-CoA (n-C16:0CoA) => Coenzyme A + 1,2-dihexadecanoyl-sn-glycerol 3-phosphate in the cytosol. palmitoyl-1-acylglycerol-3-phosphate O-acyltransferase, encoded by 585517.3.peg.1320.
- CTP + proton + 1,2-dihexadecanoyl-sn-glycerol 3-phosphate => CDP-1,2-dihexadecanoylglycerol + Diphosphate in the cytosol. CDP-diacylglycerol synthetase (n-C16:0) (EC 2.7.7.41), encoded by 585517.3.peg.1329.
- CDP-1,2-dihexadecanoylglycerol + Glycerol 3-phosphate => CMP + proton + Phosphatidylglycerophosphate (dihexadecanoyl, n-C16:0) in the cytosol. Phosphatidylglycerol synthase (n-C16:0) (EC 2.7.8.5), encoded by 585517.3.peg.976.
- Water + Phosphatidylglycerophosphate (dihexadecanoyl, n-C16:0) => Phosphatidylglycerol (dihexadecanoyl, n-C16:0) + hydrogenphosphate in the cytosol. phosphatidylglycerol phosphate phosphatase (n-C16:0) (EC 3.1.3.27), encoded by 585517.3.peg.1559.
- 1-hexadecanoyl-sn-glycerol 3-phosphate + Palmitoyl-ACP (n-C16:0ACP) => acyl carrier protein + 1,2-dihexadecanoyl-sn-glycerol 3-phosphate in the cytosol. 1-hexadecanoyl-sn-glycerol 3-phosphate O-acyltransferase (n-C16:0) (EC 2.3.1.51), encoded by 585517.3.peg.1320.
- 1-hexadecanoyl-sn-glycerol 3-phosphate + Water => Glycerol 3-phosphate + proton + Hexadecanoate (n-C16:0) in the cytosol. Lysophospholipase L1 (2-acylglycerophosphotidate, n-C16:0), encoded by 585517.3.peg.142.
- Glycerol 3-phosphate + cis-hexadec-9-enoyl-[acyl-carrier protein] (n-C16:1) => 1-hexadec-9-enoyl-sn-glycerol 3-phosphate + acyl carrier protein in the cytosol. glycerol-3-phosphate acyltransferase (C16:1) (EC 2.3.1.15), encoded by 585517.3.peg.1420 and 585517.3.peg.1421 and 585517.3.peg.1811.
- 1-hexadec-9-enoyl-sn-glycerol 3-phosphate + cis-hexadec-9-enoyl-[acyl-carrier protein] (n-C16:1) => acyl carrier protein + 1,2-dihexadec-9-enoyl-sn-glycerol 3-phosphate in the cytosol. 1-hexadec-7-enoyl-sn-glycerol 3-phosphate O-acyltransferase (n-C16:1) (EC 2.3.1.51), encoded by 585517.3.peg.1320.
- CTP + proton + 1,2-dihexadec-9-enoyl-sn-glycerol 3-phosphate => CDP-1,2-dihexadec-9-enoylglycerol + Diphosphate in the cytosol. CDP-diacylglycerol synthetase (n-C16:1) (EC 2.7.7.41), encoded by 585517.3.peg.1329.
- CDP-1,2-dihexadec-9-enoylglycerol + Glycerol 3-phosphate => CMP + proton + Phosphatidylglycerophosphate (dihexadec-9-enoyl, n-C16:1) in the cytosol. Phosphatidylglycerol synthase (n-C16:1) (EC 2.7.8.5), encoded by 585517.3.peg.976.
- Water + Phosphatidylglycerophosphate (dihexadec-9-enoyl, n-C16:1) => Phosphatidylglycerol (dihexadec-9-enoyl, n-C16:1) + hydrogenphosphate in the cytosol. phosphatidylglycerol phosphate phosphatase (n-C16:1) (EC 3.1.3.27), encoded by 585517.3.peg.1559.
- 1-hexadec-9-enoyl-sn-glycerol 3-phosphate + Water => Glycerol 3-phosphate + proton + Hexadecenoate (n-C16:1) in the cytosol. Lysophospholipase L1 (2-acylglycerophosphotidate, n-C16:1), encoded by 585517.3.peg.142.
- Glycerol 3-phosphate + Octadecanoyl-ACP (n-C18:0ACP) => 1-octadecanoyl-sn-glycerol 3-phosphate + acyl carrier protein in the cytosol. glycerol-3-phosphate acyltransferase (C18:0) (EC 2.3.1.15), encoded by 585517.3.peg.1420 and 585517.3.peg.1421 and 585517.3.peg.1811.
- 1-octadecanoyl-sn-glycerol 3-phosphate + Stearoyl-CoA (n-C18:0CoA) => Coenzyme A + 1,2-dioctadecanoyl-sn-glycerol 3-phosphate in the cytosol. stearoyl-1-acylglycerol-3-phosphate O-acyltransferase, encoded by 585517.3.peg.1320.
- CTP + proton + 1,2-dioctadecanoyl-sn-glycerol 3-phosphate => CDP-1,2-dioctadecanoylglycerol + Diphosphate in the cytosol. CDP-diacylglycerol synthetase (n-C18:0) (EC 2.7.7.41), encoded by 585517.3.peg.1329.
- CDP-1,2-dioctadecanoylglycerol + Glycerol 3-phosphate => CMP + proton + Phosphatidylglycerophosphate (dioctadecanoyl, n-C18:0) in the cytosol. Phosphatidylglycerol synthase (n-C18:0) (EC 2.7.8.5), encoded by 585517.3.peg.976.
- Water + Phosphatidylglycerophosphate (dioctadecanoyl, n-C18:0) => Phosphatidylglycerol (dioctadecanoyl, n-C18:0) + hydrogenphosphate in the cytosol. phosphatidylglycerol phosphate phosphatase (n-C18:0) (EC 3.1.3.27), encoded by 585517.3.peg.1559.
- 1-octadecanoyl-sn-glycerol 3-phosphate + Octadecanoyl-ACP (n-C18:0ACP) => acyl carrier protein + 1,2-dioctadecanoyl-sn-glycerol 3-phosphate in the cytosol. 1-octadecanoyl-sn-glycerol 3-phosphate O-acyltransferase (n-C18:0) (EC 2.3.1.51), encoded by 585517.3.peg.1320.
- 1-octadecanoyl-sn-glycerol 3-phosphate + Water => Glycerol 3-phosphate + proton + octadecanoate (n-C18:0) in the cytosol. Lysophospholipase L1 (2-acylglycerophosphotidate, n-C18:0), encoded by 585517.3.peg.142.
- Glycerol 3-phosphate + cis-octadec-11-enoyl-[acyl-carrier protein] (n-C18:1) => 1-octadec-11-enoyl-sn-glycerol 3-phosphate + acyl carrier protein in the cytosol. glycerol-3-phosphate acyltransferase (C18:1) (EC 2.3.1.15), encoded by 585517.3.peg.1420 and 585517.3.peg.1421 and 585517.3.peg.1811.
- 1-octadec-11-enoyl-sn-glycerol 3-phosphate + cis-octadec-11-enoyl-[acyl-carrier protein] (n-C18:1) => acyl carrier protein + 1,2-dioctadec-11-enoyl-sn-glycerol 3-phosphate in the cytosol. 1-octadec-7-enoyl-sn-glycerol 3-phosphate O-acyltransferase (n-C18:1) (EC 2.3.1.51), encoded by 585517.3.peg.1320.
- CTP + proton + 1,2-dioctadec-11-enoyl-sn-glycerol 3-phosphate => CDP-1,2-dioctadec-11-enoylglycerol + Diphosphate in the cytosol. CDP-diacylglycerol synthetase (n-C18:1) (EC 2.7.7.41), encoded by 585517.3.peg.1329.
- CDP-1,2-dioctadec-11-enoylglycerol + Glycerol 3-phosphate => CMP + proton + Phosphatidylglycerophosphate (dioctadec-11-enoyl, n-C18:1) in the cytosol. Phosphatidylglycerol synthase (n-C18:1) (EC 2.7.8.5), encoded by 585517.3.peg.976.
- Water + Phosphatidylglycerophosphate (dioctadec-11-enoyl, n-C18:1) => Phosphatidylglycerol (dioctadec-11-enoyl, n-C18:1) + hydrogenphosphate in the cytosol. phosphatidylglycerol phosphate phosphatase (n-C18:1) (EC 3.1.3.27), encoded by 585517.3.peg.1559.
- 1-octadec-11-enoyl-sn-glycerol 3-phosphate + Water => Glycerol 3-phosphate + proton + octadecenoate (n-C18:1) in the cytosol. Lysophospholipase L1 (2-acylglycerophosphotidate, n-C18:1), encoded by 585517.3.peg.142.
- fa4coa,Anteiso-C15:0 CoA Anteisopentadecanoyl-CoA + Glycerol 3-phosphate + proton => 1-anteisopentadecanoyl-sn-glycerol 3-phosphate (12-methyl-tetradecanoyl, anteiso-C15) + Coenzyme A in the cytosol. anteisopentadecanoyl-glycerol-3-phosphate O-acyltransferase, encoded by 585517.3.peg.1420 and 585517.3.peg.1421 and 585517.3.peg.1811.
- 1-anteisopentadecanoyl-sn-glycerol 3-phosphate (12-methyl-tetradecanoyl, anteiso-C15) + fa4coa,Anteiso-C15:0 CoA Anteisopentadecanoyl-CoA => Coenzyme A + proton + 1,2-dianteisopentadecanoyl-sn-glycerol 3-phosphate (12-methyl-tetradecanoyl, anteiso-C15) in the cytosol. anteisopentadecanoyl-1-acylglycerol-3-phosphate O-acyltransferase, encoded by 585517.3.peg.1320.
- CTP + proton + 1,2-dianteisopentadecanoyl-sn-glycerol 3-phosphate (12-methyl-tetradecanoyl, anteiso-C15) => CDP-1,2-dianteisopentadecanoylglycerol (12-methyl-tetradecanoyl, anteiso-C15) + Diphosphate in the cytosol. anteisopentadecanoyl-phosphatidate cytidylyltransferase, encoded by 585517.3.peg.1329.
- CDP-1,2-dianteisopentadecanoylglycerol (12-methyl-tetradecanoyl, anteiso-C15) + Glycerol 3-phosphate => CMP + proton + Phosphatidylglycerophosphate (12-methyl-tetradecanoyl, anteiso-C15) in the cytosol. anteisopentadecanoyl-CDPdiacylglycerolsn-glycerol-3-phosphate 3-phosphatidyltransferase, encoded by 585517.3.peg.976.
- Water + Phosphatidylglycerophosphate (12-methyl-tetradecanoyl, anteiso-C15) => Phosphatidylglycerol (12-methyl-tetradecanoyl, anteiso-C15) + hydrogenphosphate in the cytosol. anteisopentadecanoyl-Phosphatidylglycerophosphate phosphohydrolase, encoded by 585517.3.peg.1559.
- fa12coa,Anteiso-C17:0 CoA Anteisoheptadecanoyl-CoA + Glycerol 3-phosphate => 1-anteisoheptadecanoyl-sn-glycerol 3-phosphate (14-methyl-hexadecanoyl, anteiso-C17) + Coenzyme A in the cytosol. anteisoheptadecanoyl-glycerol-3-phosphate O-acyltransferase, encoded by 585517.3.peg.1420 and 585517.3.peg.1421 and 585517.3.peg.1811.
- 1-anteisoheptadecanoyl-sn-glycerol 3-phosphate (14-methyl-hexadecanoyl, anteiso-C17) + fa12coa,Anteiso-C17:0 CoA Anteisoheptadecanoyl-CoA => Coenzyme A + 1,2-dianteisoheptadecanoyl-sn-glycerol 3-phosphate (14-methyl-hexadecanoyl, anteiso-C17) in the cytosol. anteisoheptadecanoyl-1-acylglycerol-3-phosphate O-acyltransferase, encoded by 585517.3.peg.1320.
- CTP + proton + 1,2-dianteisoheptadecanoyl-sn-glycerol 3-phosphate (14-methyl-hexadecanoyl, anteiso-C17) => CDP-1,2-dianteisoheptadecanoylglycerol (14-methyl-hexadecanoyl, anteiso-C17) + Diphosphate in the cytosol. anteisoheptadecanoyl-phosphatidate cytidylyltransferase, encoded by 585517.3.peg.1329.
- CDP-1,2-dianteisoheptadecanoylglycerol (14-methyl-hexadecanoyl, anteiso-C17) + Glycerol 3-phosphate => CMP + proton + Phosphatidylglycerophosphate (14-methyl-hexadecanoyl, anteiso-C17) in the cytosol. anteisoheptadecanoyl-CDPdiacylglycerolsn-glycerol-3-phosphate 3-phosphatidyltransferase, encoded by 585517.3.peg.976.
- Water + Phosphatidylglycerophosphate (14-methyl-hexadecanoyl, anteiso-C17) => Phosphatidylglycerol (14-methyl-hexadecanoyl, anteiso-C17) + hydrogenphosphate in the cytosol. anteisoheptadecanoyl-Phosphatidylglycerophosphate phosphohydrolase, encoded by 585517.3.peg.1559.
- Glycerol 3-phosphate + proton + fa1coa,Iso-C14:0 CoA Isotetradecanoyl-CoA => 1-isotetradecanoyl-sn-glycerol 3-phosphate (12-methyl-tridecanoyl, iso-C14) + Coenzyme A in the cytosol. isotetradecanoyl-glycerol-3-phosphate O-acyltransferase, encoded by 585517.3.peg.1420 and 585517.3.peg.1421 and 585517.3.peg.1811.
- 1-isotetradecanoyl-sn-glycerol 3-phosphate (12-methyl-tridecanoyl, iso-C14) + fa1coa,Iso-C14:0 CoA Isotetradecanoyl-CoA => Coenzyme A + proton + 1,2-diisotetradecanoyl-sn-glycerol 3-phosphate (12-methyl-tridecanoyl, iso-C14) in the cytosol. isotetradecanoyl-1-acylglycerol-3-phosphate O-acyltransferase, encoded by 585517.3.peg.1320.
- CTP + proton + 1,2-diisotetradecanoyl-sn-glycerol 3-phosphate (12-methyl-tridecanoyl, iso-C14) => CDP-1,2-diisotetradecanoylglycerol (12-methyl-tridecanoyl, iso-C14) + Diphosphate in the cytosol. isotetradecanoyl-phosphatidate cytidylyltransferase, encoded by 585517.3.peg.1329.
- CDP-1,2-diisotetradecanoylglycerol (12-methyl-tridecanoyl, iso-C14) + Glycerol 3-phosphate => CMP + proton + Phosphatidylglycerophosphate (12-methyltridecanoyl, iso-C14) in the cytosol. isotetradecanoyl-CDPdiacylglycerolsn-glycerol-3-phosphate 3-phosphatidyltransferase, encoded by 585517.3.peg.976.
- Water + Phosphatidylglycerophosphate (12-methyltridecanoyl, iso-C14) => Phosphatidylglycerol (12-methyltridecanoyl, iso-C14) + hydrogenphosphate in the cytosol. isotetradecanoyl-Phosphatidylglycerophosphate phosphohydrolase, encoded by 585517.3.peg.1559.
- Glycerol 3-phosphate + proton + fa3coa,Iso-C15:0 CoA Isopentadecanoyl-CoA => 1-isopentadecanoyl-sn-glycerol 3-phosphate (13-methyl-tetradecanoyl, iso-C15) + Coenzyme A in the cytosol. isopentadecanoyl-glycerol-3-phosphate O-acyltransferase, encoded by 585517.3.peg.1420 and 585517.3.peg.1421 and 585517.3.peg.1811.
- 1-isopentadecanoyl-sn-glycerol 3-phosphate (13-methyl-tetradecanoyl, iso-C15) + fa3coa,Iso-C15:0 CoA Isopentadecanoyl-CoA => Coenzyme A + proton + 1,2-diisopentadecanoyl-sn-glycerol 3-phosphate (13-methyl-tetradecanoyl, iso-C15) in the cytosol. isopentadecanoyl-1-acylglycerol-3-phosphate O-acyltransferase, encoded by 585517.3.peg.1320.
- CTP + proton + 1,2-diisopentadecanoyl-sn-glycerol 3-phosphate (13-methyl-tetradecanoyl, iso-C15) => CDP-1,2-diisopentadecanoylglycerol (13-methyl-tetradecanoyl, iso-C15) + Diphosphate in the cytosol. isopentadecanoyl-phosphatidate cytidylyltransferase, encoded by 585517.3.peg.1329.
- CDP-1,2-diisopentadecanoylglycerol (13-methyl-tetradecanoyl, iso-C15) + Glycerol 3-phosphate => CMP + proton + Phosphatidylglycerophosphate (13-methyltetradecanoyl, iso-C15) in the cytosol. isopentadecanoyl-CDPdiacylglycerolsn-glycerol-3-phosphate 3-phosphatidyltransferase, encoded by 585517.3.peg.976.
- Water + Phosphatidylglycerophosphate (13-methyltetradecanoyl, iso-C15) => Phosphatidylglycerol (13-methyltetradecanoyl, iso-C15) + hydrogenphosphate in the cytosol. isopentadecanoyl-Phosphatidylglycerophosphate phosphohydrolase, encoded by 585517.3.peg.1559.
- Glycerol 3-phosphate + proton + fa6coa,Iso-C16:0 CoA Isohexadecanoyl-CoA => 1-isohexadecanoyl-sn-glycerol 3-phosphate (14-methyl-pentadecanoyl, iso-C16) + Coenzyme A in the cytosol. isohexadecanoyl-glycerol-3-phosphate O-acyltransferase, encoded by 585517.3.peg.1420 and 585517.3.peg.1421 and 585517.3.peg.1811.
- 1-isohexadecanoyl-sn-glycerol 3-phosphate (14-methyl-pentadecanoyl, iso-C16) + fa6coa,Iso-C16:0 CoA Isohexadecanoyl-CoA => Coenzyme A + proton + 1,2-diisohexadecanoyl-sn-glycerol 3-phosphate (14-methyl-pentadecanoyl, iso-C16) in the cytosol. isohexadecanoyl-1-acylglycerol-3-phosphate O-acyltransferase, encoded by 585517.3.peg.1320.
- CTP + proton + 1,2-diisohexadecanoyl-sn-glycerol 3-phosphate (14-methyl-pentadecanoyl, iso-C16) => CDP-1,2-diisohexadecanoylglycerol (14-methyl-pentadecanoyl, iso-C16) + Diphosphate in the cytosol. isohexadecanoyl-phosphatidate cytidylyltransferase, encoded by 585517.3.peg.1329.
- CDP-1,2-diisohexadecanoylglycerol (14-methyl-pentadecanoyl, iso-C16) + Glycerol 3-phosphate => CMP + proton + Phosphatidylglycerophosphate (14-methylpentadecanoyl, iso-C16) in the cytosol. isohexadecanoyl-CDPdiacylglycerolsn-glycerol-3-phosphate 3-phosphatidyltransferase, encoded by 585517.3.peg.976.
- Water + Phosphatidylglycerophosphate (14-methylpentadecanoyl, iso-C16) => Phosphatidylglycerol (14-methylpentadecanoyl, iso-C16) + hydrogenphosphate in the cytosol. isohexadecanoyl-Phosphatidylglycerophosphate phosphohydrolase, encoded by 585517.3.peg.1559.
- Glycerol 3-phosphate + fa11coa, Iso-C17:0 CoA Isoheptadecanoyl-CoA => 1-isoheptadecanoyl-sn-glycerol 3-phosphate (15-methyl-hexadecanoyl, iso-C17) + Coenzyme A in the cytosol. isoheptadecanoyl-glycerol-3-phosphate O-acyltransferase, encoded by 585517.3.peg.1420 and 585517.3.peg.1421 and 585517.3.peg.1811.
- 1-isoheptadecanoyl-sn-glycerol 3-phosphate (15-methyl-hexadecanoyl, iso-C17) + fa11coa, Iso-C17:0 CoA Isoheptadecanoyl-CoA => Coenzyme A + 1,2-diisoheptadecanoyl-sn-glycerol 3-phosphate (15-methyl-hexadecanoyl, iso-C17) in the cytosol. isoheptadecanoyl-1-acylglycerol-3-phosphate O-acyltransferase, encoded by 585517.3.peg.1320.
- CTP + proton + 1,2-diisoheptadecanoyl-sn-glycerol 3-phosphate (15-methyl-hexadecanoyl, iso-C17) => CDP-1,2-diisoheptadecanoylglycerol (15-methyl-hexadecanoyl, iso-C17) + Diphosphate in the cytosol. isoheptadecanoyl-phosphatidate cytidylyltransferase, encoded by 585517.3.peg.1329.
- CDP-1,2-diisoheptadecanoylglycerol (15-methyl-hexadecanoyl, iso-C17) + Glycerol 3-phosphate => CMP + proton + Phosphatidylglycerophosphate (15-methyl-hexadecanoyl, iso-C17) in the cytosol. isoheptadecanoyl-CDPdiacylglycerolsn-glycerol-3-phosphate 3-phosphatidyltransferase, encoded by 585517.3.peg.976.
- Water + Phosphatidylglycerophosphate (15-methyl-hexadecanoyl, iso-C17) => Phosphatidylglycerol (15-methyl-hexadecanoyl, iso-C17) + hydrogenphosphate in the cytosol. isoheptadecanoyl-Phosphatidylglycerophosphate phosphohydrolase, encoded by 585517.3.peg.1559.
- Glycerol 3-phosphate + Nicotinamide adenine dinucleotide <=> Dihydroxyacetone phosphate + proton + Nicotinamide adenine dinucleotide - reduced in the cytosol. Glycerol-3-Phosphate Dehydrogenase (NAD) (EC 1.1.1.8, 1.1.1.94), encoded by 585517.3.peg.1202.
- Dihydroxyacetone phosphate + Water => glycerone + hydrogenphosphate in the cytosol. Alkaline Phosphatase (EC 3.1.3, 3.1.3.1, 3.1.3.2), encoded by 585517.3.peg.228.
- Glycerol 3-phosphate + Nicotinamide adenine dinucleotide phosphate <=> Dihydroxyacetone phosphate + proton + Nicotinamide adenine dinucleotide phosphate - reduced in the cytosol. glycerol-3-phosphate dehydrogenase (NADP) (EC 1.1.1.94), encoded by 585517.3.peg.1202.
- Acetyl-CoA + Water + 2,3,4,5-Tetrahydrodipicolinate <=> N Acetyl L 2 amino 6 oxopimelate + Coenzyme A in the cytosol. apolipoprotein N acyl transferase, encoded by 585517.3.peg.1257.
- 1,2-Diacyl-sn-glycerol (didodecanoyl, n-C12:0) + ATP => ADP + proton + 1,2-didodecanoyl-sn-glycerol 3-phosphate in the cytosol. diacylglycerol kinase (n-C12:0), encoded by 585517.3.peg.1377.
- 1,2-Diacyl-sn-glycerol (ditetradecanoyl, n-C14:0) + ATP => ADP + proton + 1,2-ditetradecanoyl-sn-glycerol 3-phosphate in the cytosol. diacylglycerol kinase (n-C14:0), encoded by 585517.3.peg.1377.
- 1,2-Diacyl-sn-glycerol (ditetradec-7-enoyl, n-C14:1) + ATP => ADP + proton + 1,2-ditetradec-7-enoyl-sn-glycerol 3-phosphate in the cytosol. diacylglycerol kinase (n-C14:1), encoded by 585517.3.peg.1377.
- 1,2-Diacyl-sn-glycerol (dihexadecanoyl, n-C16:0) + ATP => ADP + proton + 1,2-dihexadecanoyl-sn-glycerol 3-phosphate in the cytosol. diacylglycerol kinase (n-C16:0) (EC 2.7.1.107), encoded by 585517.3.peg.1377.
- 1,2-Diacyl-sn-glycerol (dihexadec-9-enoyl, n-C16:1) + ATP => ADP + proton + 1,2-dihexadec-9-enoyl-sn-glycerol 3-phosphate in the cytosol. diacylglycerol kinase (n-C16:1), encoded by 585517.3.peg.1377.
- 1,2-Diacyl-sn-glycerol (dioctadecanoyl, n-C18:0) + ATP => ADP + proton + 1,2-dioctadecanoyl-sn-glycerol 3-phosphate in the cytosol. diacylglycerol kinase (n-C18:0), encoded by 585517.3.peg.1377.
- 1,2-Diacyl-sn-glycerol (dioctadec-11-enoyl, n-C18:1) + ATP => ADP + proton + 1,2-dioctadec-11-enoyl-sn-glycerol 3-phosphate in the cytosol. diacylglycerol kinase (n-C18:1), encoded by 585517.3.peg.1377.
- sn-Glycero-3-phosphocholine + Water => Choline + Glycerol 3-phosphate + proton in the cytosol. Glycerophosphodiester Phosphodiesterase (Glycerophosphocholine) (EC 3.1.4.2, 3.1.4.46), encoded by 585517.3.peg.471.
- 1,2-Dianteisoheptadecanoyl-sn-glycerol + ATP => ADP + proton + 1,2-dianteisoheptadecanoyl-sn-glycerol 3-phosphate (14-methyl-hexadecanoyl, anteiso-C17) in the cytosol. anteisoheptadecanoyl-Diacylglycerol kinase, encoded by 585517.3.peg.1377.
- 1,2-Dianteisopentadecanoyl-sn-glycerol + ATP => ADP + proton + 1,2-dianteisopentadecanoyl-sn-glycerol 3-phosphate (12-methyl-tetradecanoyl, anteiso-C15) in the cytosol. anteisopentadecanoyl-Diacylglycerol kinase, encoded by 585517.3.peg.1377.
- 1,2-Diisoheptadecanoyl-sn-glycerol + ATP => ADP + proton + 1,2-diisoheptadecanoyl-sn-glycerol 3-phosphate (15-methyl-hexadecanoyl, iso-C17) in the cytosol. isoheptadecanoyl-Diacylglycerol kinase, encoded by 585517.3.peg.1377.
- 1,2-Diisohexadecanoyl-sn-glycerol + ATP => ADP + proton + 1,2-diisohexadecanoyl-sn-glycerol 3-phosphate (14-methyl-pentadecanoyl, iso-C16) in the cytosol. isohexadecanoyl-Diacylglycerol kinase, encoded by 585517.3.peg.1377.
- 1,2-Diisopentadecanoyl-sn-glycerol + ATP => ADP + proton + 1,2-diisopentadecanoyl-sn-glycerol 3-phosphate (13-methyl-tetradecanoyl, iso-C15) in the cytosol. isopentadecanoyl-Diacylglycerol kinase, encoded by 585517.3.peg.1377.
- 1,2-Diisotetradecanoyl-sn-glycerol + ATP => ADP + proton + 1,2-diisotetradecanoyl-sn-glycerol 3-phosphate (12-methyl-tridecanoyl, iso-C14) in the cytosol. isotetradecanoyl-Diacylglycerol kinase, encoded by 585517.3.peg.1377.
- 1-Acyl-sn-glycero-3-phosphoethanolamine (n-C12:0) + Water => laurate + sn-Glycero-3-phosphoethanolamine + proton in the cytosol. Lysophospholipase L1 (2-acylglycerophosphoethanolamine, n-C12:0), encoded by 585517.3.peg.142.
- sn-Glycero-3-phosphoethanolamine + Water => Ethanolamine + Glycerol 3-phosphate + proton in the cytosol. Glycerophosphodiester phosphodiesterase (Glycerophosphoethanolamine) (EC 3.1.4.2, 3.1.4.46), encoded by 585517.3.peg.471.
- 1-Acyl-sn-glycero-3-phosphoethanolamine (n-C14:0) + Water => sn-Glycero-3-phosphoethanolamine + proton + tetradecanoate (n-C14:0) in the cytosol. Lysophospholipase L1 (2-acylglycerophosphoethanolamine, n-C14:0), encoded by 585517.3.peg.142.
- 1-Acyl-sn-glycero-3-phosphoethanolamine (n-C14:1) + Water => sn-Glycero-3-phosphoethanolamine + proton + tetradecenoate (n-C14:1) in the cytosol. Lysophospholipase L1 (2-acylglycerophosphoethanolamine, n-C14:1), encoded by 585517.3.peg.142.
- 1-Acyl-sn-glycero-3-phosphoethanolamine (n-C16:0) + Water => sn-Glycero-3-phosphoethanolamine + proton + Hexadecanoate (n-C16:0) in the cytosol. Lysophospholipase L1 (2-acylglycerophosphoethanolamine, n-C16:0), encoded by 585517.3.peg.142.
- 1-Acyl-sn-glycero-3-phosphoethanolamine (n-C16:1) + Water => sn-Glycero-3-phosphoethanolamine + proton + Hexadecenoate (n-C16:1) in the cytosol. Lysophospholipase L1 (2-acylglycerophosphoethanolamine, n-C16:1), encoded by 585517.3.peg.142.
- 1-Acyl-sn-glycero-3-phosphoethanolamine (n-C18:0) + Water => sn-Glycero-3-phosphoethanolamine + proton + octadecanoate (n-C18:0) in the cytosol. Lysophospholipase L1 (2-acylglycerophosphoethanolamine, n-C18:0), encoded by 585517.3.peg.142.
- 1-Acyl-sn-glycero-3-phosphoethanolamine (n-C18:1) + Water => sn-Glycero-3-phosphoethanolamine + proton + octadecenoate (n-C18:1) in the cytosol. Lysophospholipase L1 (2-acylglycerophosphoethanolamine, n-C18:1), encoded by 585517.3.peg.142.
- 1-Acyl-sn-glycero-3-phosphoglycerol (n-C12:0) + Water => laurate + Glycerophosphoglycerol + proton in the cytosol. Lysophospholipase L1 (2-acylglycerophosphoglycerol, n-C12:0), encoded by 585517.3.peg.142.
- Glycerophosphoglycerol + Water => Glycerol 3-phosphate + Glycerol + proton in the cytosol. Glycerophosphodiester phosphodiesterase (Glycerophosphoglycerol) (EC 3.1.4.46), encoded by 585517.3.peg.471.
- 1-Acyl-sn-glycero-3-phosphoglycerol (n-C14:0) + Water => Glycerophosphoglycerol + proton + tetradecanoate (n-C14:0) in the cytosol. Lysophospholipase L1 (2-acylglycerophosphoglycerol, n-C14:0), encoded by 585517.3.peg.142.
- 1-Acyl-sn-glycero-3-phosphoglycerol (n-C14:1) + Water => Glycerophosphoglycerol + proton + tetradecenoate (n-C14:1) in the cytosol. Lysophospholipase L1 (2-acylglycerophosphoglycerol, n-C14:1), encoded by 585517.3.peg.142.
- 1-Acyl-sn-glycero-3-phosphoglycerol (n-C16:0) + Water => Glycerophosphoglycerol + proton + Hexadecanoate (n-C16:0) in the cytosol. Lysophospholipase L1 (2-acylglycerophosphoglycerol, n-C16:0), encoded by 585517.3.peg.142.
- 1-Acyl-sn-glycero-3-phosphoglycerol (n-C16:1) + Water => Glycerophosphoglycerol + proton + Hexadecenoate (n-C16:1) in the cytosol. Lysophospholipase L1 (2-acylglycerophosphoglycerol, n-C16:1), encoded by 585517.3.peg.142.
- 1-Acyl-sn-glycero-3-phosphoglycerol (n-C18:0) + Water => Glycerophosphoglycerol + proton + octadecanoate (n-C18:0) in the cytosol. Lysophospholipase L1 (2-acylglycerophosphoglycerol, n-C18:0), encoded by 585517.3.peg.142.
- 1-Acyl-sn-glycero-3-phosphoglycerol (n-C18:1) + Water => Glycerophosphoglycerol + proton + octadecenoate (n-C18:1) in the cytosol. Lysophospholipase L1 (2-acylglycerophosphoglycerol, n-C18:1), encoded by 585517.3.peg.142.
- 2-dodecanoyl-sn-glycerol 3-phosphate + Water => laurate + Glycerol 3-phosphate + 2 proton in the cytosol. Lysophospholipase L2 (2-acylglycerophosphotidate, n-C12:0) (EC 3.1.1.5), encoded by 585517.3.peg.142.
- 2-tetradecanoyl-sn-glycerol 3-phosphate + Water => Glycerol 3-phosphate + 2 proton + tetradecanoate (n-C14:0) in the cytosol. Lysophospholipase L2 (2-acylglycerophosphotidate, n-C14:0) (EC 3.1.1.5), encoded by 585517.3.peg.142.
- 2-tetradec-7-enoyl-sn-glycerol 3-phosphate + Water => Glycerol 3-phosphate + 2 proton + tetradecenoate (n-C14:1) in the cytosol. Lysophospholipase L2 (2-acylglycerophosphotidate, n-C14:1) (EC 3.1.1.5), encoded by 585517.3.peg.142.
- 2-hexadecanoyl-sn-glycerol 3-phosphate + Water => Glycerol 3-phosphate + 2 proton + Hexadecanoate (n-C16:0) in the cytosol. Lysophospholipase L2 (2-acylglycerophosphotidate, n-C16:0) (EC 3.1.1.5), encoded by 585517.3.peg.142.
- 2-hexadec-9-enoyl-sn-glycerol 3-phosphate + Water => Glycerol 3-phosphate + 2 proton + Hexadecenoate (n-C16:1) in the cytosol. Lysophospholipase L2 (2-acylglycerophosphotidate, n-C16:1), encoded by 585517.3.peg.142.
- 2-octadecanoyl-sn-glycerol 3-phosphate + Water => Glycerol 3-phosphate + 2 proton + octadecanoate (n-C18:0) in the cytosol. Lysophospholipase L2 (2-acylglycerophosphotidate, n-C18:0) (EC 3.1.1.5), encoded by 585517.3.peg.142.
- 2-octadec-11-enoyl-sn-glycerol 3-phosphate + Water => Glycerol 3-phosphate + 2 proton + octadecenoate (n-C18:1) in the cytosol. Lysophospholipase L2 (2-acylglycerophosphotidate, n-C18:1), encoded by 585517.3.peg.142.
- 2-Acyl-sn-glycero-3-phosphoethanolamine (n-C12:0) + Water => laurate + sn-Glycero-3-phosphoethanolamine + proton in the cytosol. Lysophospholipase L2 (2-acylglycerophosphoethanolamine, n-C12:0), encoded by 585517.3.peg.142.
- 2-Acyl-sn-glycero-3-phosphoethanolamine (n-C14:0) + Water => sn-Glycero-3-phosphoethanolamine + proton + tetradecanoate (n-C14:0) in the cytosol. Lysophospholipase L2 (2-acylglycerophosphoethanolamine, n-C14:0), encoded by 585517.3.peg.142.
- 2-Acyl-sn-glycero-3-phosphoethanolamine (n-C14:1) + Water => sn-Glycero-3-phosphoethanolamine + proton + tetradecenoate (n-C14:1) in the cytosol. Lysophospholipase L2 (2-acylglycerophosphoethanolamine, n-C14:1), encoded by 585517.3.peg.142.
- 2-Acyl-sn-glycero-3-phosphoethanolamine (n-C16:0) + Water => sn-Glycero-3-phosphoethanolamine + proton + Hexadecanoate (n-C16:0) in the cytosol. Lysophospholipase L2 (2-acylglycerophosphoethanolamine, n-C16:0) (EC 3.1.1.5), encoded by 585517.3.peg.142.
- 2-Acyl-sn-glycero-3-phosphoethanolamine (n-C16:1) + Water => sn-Glycero-3-phosphoethanolamine + proton + Hexadecenoate (n-C16:1) in the cytosol. Lysophospholipase L2 (2-acylglycerophosphoethanolamine, n-C16:1), encoded by 585517.3.peg.142.
- 2-Acyl-sn-glycero-3-phosphoethanolamine (n-C18:0) + Water => sn-Glycero-3-phosphoethanolamine + proton + octadecanoate (n-C18:0) in the cytosol. Lysophospholipase L2 (2-acylglycerophosphoethanolamine, n-C18:0) (EC 3.1.1.5), encoded by 585517.3.peg.142.
- 2-Acyl-sn-glycero-3-phosphoethanolamine (n-C18:1) + Water => sn-Glycero-3-phosphoethanolamine + proton + octadecenoate (n-C18:1) in the cytosol. Lysophospholipase L2 (2-acylglycerophosphoethanolamine, n-C18:1), encoded by 585517.3.peg.142.
- 2-Acyl-sn-glycero-3-phosphoglycerol (n-C12:0) + Water => laurate + Glycerophosphoglycerol + proton in the cytosol. Lysophospholipase L2 (2-acylglycerophosphoglycerol, n-C12:0), encoded by 585517.3.peg.142.
- 2-Acyl-sn-glycero-3-phosphoglycerol (n-C14:0) + Water => Glycerophosphoglycerol + proton + tetradecanoate (n-C14:0) in the cytosol. Lysophospholipase L2 (2-acylglycerophosphoglycerol, n-C14:0), encoded by 585517.3.peg.142.
- 2-Acyl-sn-glycero-3-phosphoglycerol (n-C14:1) + Water => Glycerophosphoglycerol + proton + tetradecenoate (n-C14:1) in the cytosol. Lysophospholipase L2 (2-acylglycerophosphoglycerol, n-C14:1), encoded by 585517.3.peg.142.
- 2-Acyl-sn-glycero-3-phosphoglycerol (n-C16:0) + Water => Glycerophosphoglycerol + proton + Hexadecanoate (n-C16:0) in the cytosol. Lysophospholipase L2 (2-acylglycerophosphoglycerol, n-C16:0), encoded by 585517.3.peg.142.
- 2-Acyl-sn-glycero-3-phosphoglycerol (n-C16:1) + Water => Glycerophosphoglycerol + proton + Hexadecenoate (n-C16:1) in the cytosol. Lysophospholipase L2 (2-acylglycerophosphoglycerol, n-C16:1), encoded by 585517.3.peg.142.
- 2-Acyl-sn-glycero-3-phosphoglycerol (n-C18:0) + Water => Glycerophosphoglycerol + proton + octadecanoate (n-C18:0) in the cytosol. Lysophospholipase L2 (2-acylglycerophosphoglycerol, n-C18:0), encoded by 585517.3.peg.142.
- 2-Acyl-sn-glycero-3-phosphoglycerol (n-C18:1) + Water => Glycerophosphoglycerol + proton + octadecenoate (n-C18:1) in the cytosol. Lysophospholipase L2 (2-acylglycerophosphoglycerol, n-C18:1), encoded by 585517.3.peg.142.

Genes: 585517.3.peg.436, 585517.3.peg.898, 585517.3.peg.1320, 585517.3.peg.228, 585517.3.peg.1257, 585517.3.peg.248, 585517.3.peg.455, 585517.3.peg.1377, 585517.3.peg.1329, 585517.3.peg.1420, 585517.3.peg.1421, 585517.3.peg.1811, 585517.3.peg.1202, 585517.3.peg.294, 585517.3.peg.1489, 585517.3.peg.471, 585517.3.peg.142, 585517.3.peg.1559, 585517.3.peg.976